One subsystem of Lactobacillus plantarum strain Nizo1839 (Tjmoutinho/Lactobacillus), a genome-scale metabolic model of Lactiplantibacillus plantarum: 10 reactions and 8 genes.
The model file names no subsystems; reactions are grouped by the subsystem or pathway that their identifiers have in BiGG, VMH, KEGG or MetaCyc, so a group may be only a fragment of its pathway.

reaction | equation | compartment | EC | gene rule | PMID
2-amino-4-hydroxy-6-(D-erythro-1,2,3-trihydroxypropyl)-7,8-dihydropteridine glycolaldehyde-lyase | Dihydroneopterin ⇌ Glycolaldehyde + 6-hydroxymethyl dihydropterin | cytosol | 4.1.2.25 | 1590_._229_._peg_._3065 | -
ATP:2-amino-4-hydroxy-6-hydroxymethyl-7,8-dihydropteridine 6'-pyrophosphotransferase | ATP + 6-hydroxymethyl dihydropterin ⇌ AMP + H+ + 2-Amino-4-hydroxy-6-hydroxymethyl-7-8-dihydropteridinediphosphate | cytosol | 2.7.6.3 | 1590_._229_._peg_._3064 | -
2-amino-4-hydroxy-6-hydroxymethyl-7,8-dihydropteridine-diphosphate:4-aminobenzoate 2-amino-4-hydroxydihydropteridine-6-methenyltransferase | ABEE + 2-Amino-4-hydroxy-6-hydroxymethyl-7-8-dihydropteridinediphosphate → PPi + H+ + Dihydropteroate | cytosol | 2.5.1.15 | 1590_._229_._peg_._3060 or 1590_._229_._peg_._2473 | -
2-amino-4-hydroxy-6-hydroxymethyl-7,8-dihydropteridine:4-aminobenzoate 2-amino-4-hydroxydihydropteridine-6-methenyltransferase | ABEE + 6-hydroxymethyl dihydropterin ⇌ H2O + Dihydropteroate | cytosol | 2.5.1.15 | 1590_._229_._peg_._3060 or 1590_._229_._peg_._2473 | -
7,8-dihydropteroate:L-glutamate ligase (ADP-forming) | ATP + L-Glutamate + Dihydropteroate → ADP + Phosphate + H+ + Dihydrofolate | cytosol | 6.3.2.12, 6.3.2.17 | (1590_._229_._peg_._1045 or 1590_._229_._peg_._3062) and (1590_._229_._peg_._1045 or 1590_._229_._peg_._3062) | -
GTP 8,9-hydrolase | H2O + GTP → Formamidopyrimidine nucleoside triphosphate | cytosol | 3.5.4.16 | 1590_._229_._peg_._3063 or 1590_._229_._peg_._992 | -
formamidopyrimidine nucleoside triphosphate amidohydrolase | H2O + Formamidopyrimidine nucleoside triphosphate ⇌ Formate + H+ + 2,5-Diaminopyrimidine nucleoside triphosphate | cytosol | 3.5.4.16 | 1590_._229_._peg_._3063 or 1590_._229_._peg_._992 | -
2,5-Diaminopyrimidine nucleoside triphosphate mutase | 2,5-Diaminopyrimidine nucleoside triphosphate ⇌ 2,5-Diamino-6-(5'-triphosphoryl-3',4'-trihydroxy-2'-oxopentyl)- amino-4-oxopyrimidine | cytosol | 3.5.4.16 | 1590_._229_._peg_._3063 or 1590_._229_._peg_._992 | -
2-Amino-4-hydroxy-6-(erythro-1,2,3-trihydroxypropyl) dihydropteridine triphosphate hydrolase | 2,5-Diamino-6-(5'-triphosphoryl-3',4'-trihydroxy-2'-oxopentyl)- amino-4-oxopyrimidine → H2O + 7,8-Dihydroneopterin 3'-triphosphate | cytosol | 3.5.4.16 | 1590_._229_._peg_._3063 or 1590_._229_._peg_._992 | -
Tetrahydrofolate:L-glutamate gamma-ligase (ADP-forming) | ATP + L-Glutamate + Tetrahydrofolate → ADP + Phosphate + H+ + THF-L-glutamate | cytosol | 6.3.2.17 | (1590_._229_._peg_._1045 or 1590_._229_._peg_._3062) and (1590_._229_._peg_._1045 or 1590_._229_._peg_._3062) | -

Subsystem: Folate biosynthesis